One subsystem of 645462.3 (emmamglass/PATHGENN), a genome-scale metabolic model of Clostridioides difficile CD196: 15 reactions and 14 genes.
The model file names no subsystems; reactions are grouped by the subsystem or pathway that their identifiers have in BiGG, VMH, KEGG or MetaCyc, so a group may be only a fragment of its pathway.
The model names genes by KEGG entries, such as cdc:CD196_1994. These are probably homologs, not this organism's own genes.

reaction | equation | compartment | EC | gene rule | PMID
1-Deoxy-D-xylulose-5-phosphate isomeroreductase | NADP + 2-C-methyl-D-erythritol4-phosphate <-> NADPH + H+ + 1-deoxy-D-xylulose5-phosphate | cytosol | 1.1.1.267 | cdc:CD196_1994 or psim:KR76_10670 | -
(E)-4-hydroxy-3-methylbut-2-en-1-yl-diphosphate:oxidized ferredoxin | 2-C-methyl-D-erythritol2-4-cyclodiphosphate + 2 H+ + 2 Reducedferredoxin <-> H2O + 1-Hydroxy-2-methyl-2-butenyl 4-diphosphate + 2 Oxidizedferredoxin | cytosol | 1.17.7.1 | cdc:CD196_1992 | -
(E)-4-hydroxy-3-methylbut-2-en-1-yl diphosphate reductase | 1-Hydroxy-2-methyl-2-butenyl 4-diphosphate + NADH + H+ -> DMAPP + H2O + NAD | cytosol | 1.17.1.2 | tfr:BR63_04245 or sth:STH1670 or cdc:CD196_1738 | -
Isopentenylpyrophosphate Isomerase | Isopentenyldiphosphate <-> DMAPP | cytosol | 5.3.3.2 | mcol:MCOLE_v1c04920 | -
(2E,6E)-farnesyl diphosphate synthetase | Isopentenyldiphosphate + DMAPP -> PPi + H+ + Geranyldiphosphate | cytosol | 2.5.1.1 | cdf:CD630_12050 | -
(2E,6E)-farnesyl diphosphate synthase | Geranyldiphosphate + Isopentenyldiphosphate -> PPi + H+ + Farnesyldiphosphate | cytosol | 2.5.1.10 | cdf:CD630_12050 | -
Heppp Synthase | 4 Isopentenyldiphosphate + Farnesyldiphosphate -> all-trans-Heptaprenyl diphosphate + 4 PPi + 4 H+ | cytosol | 2.5.1.30 | cdf:CD630_32720 or sth:STH903 | -
Trans,Trans-Farnesyl-Diphosphate:Isopentenyl-Diphosphate Farnesyltranstransferase | Isopentenyldiphosphate + Farnesyldiphosphate -> Geranylgeranyl diphosphate + PPi + H+ | cytosol | 2.5.1.29 | cdf:CD630_12050 | -
(E)-4-hydroxy-3-methylbut-2-en-1-yl diphosphate reductase | NADPH + H+ + 1-Hydroxy-2-methyl-2-butenyl 4-diphosphate -> H2O + NADP + Isopentenyldiphosphate | cytosol | 1.17.1.2 | tfr:BR63_04245 or sth:STH1670 or cdc:CD196_1738 | -
Di-Trans,Poly-Cis-Decaprenyl-Diphosphate:Isopentenyl-Diphosphate | trans,trans,cis-Geranylgeranyl diphosphate + 7 Isopentenyldiphosphate -> 7 PPi + 7 H+ + Bactoprenyl diphosphate | cytosol | 2.5.1.31 | cdf:CD630_21360 or cdf:CD630_27620 | -
Isopentenyl Phosphate Kinase | Isopentenyl phosphate + ATP + H+ <-> ADP + Isopentenyldiphosphate | cytosol | 2.7.4.-, 2.7.4.26 | - | -
2-C-methyl-D-erythritol 2,4-cyclodiphosphate synthase | CMP + 2-C-methyl-D-erythritol2-4-cyclodiphosphate -> 2-phospho-4--cytidine5-diphospho-2-C-methyl-D-erythritol | cytosol | 4.6.1.12 | cdc:CD196_0049 | -
Cdp-Me Kinase | 4--cytidine5-diphospho-2-C-methyl-D-erythritol + ATP <-> ADP + H+ + 2-phospho-4--cytidine5-diphospho-2-C-methyl-D-erythritol | cytosol | 2.7.1.148 | cdf:CD630_35660 | -
ATP:(R)-mevalonate 5-phosphotransferase | Mevalonic acid + ATP <-> 5-phosphomevalonate + ADP + H+ | cytosol | 2.7.1.36 | - | -
(R)-Mevalonate:NADP+ oxidoreductase (CoA acylating) | 2 NADP + CoA + Mevalonic acid <-> 2 NADPH + 2 H+ + HMG-CoA | cytosol | 1.1.1.34 | - | -

Subsystem: Terpenoid backbone biosynthesis